Biosynthesis of amino acids - Helicobacter bilis
KEGG pathway hbl01230
Organism: Helicobacter bilis (Prokaryotes > Bacteria > Campylobacterota > Helicobacter)
Genes are placed on KEGG's reference pathway by orthology. The organism may not use every step.
Class: Pathway map

## Valine/isoleucine biosynthesis, pyruvate => valine / 2-oxobutanoate => isoleucine (module M00019, complete in this genome)
1. Pyruvate => (S)-2-Acetolactate. (S)-2-Acetolactate + CO2 <=> 2 Pyruvate (R00226, EC 2.2.1.6). Catalysed by acetolactate synthase I/II/III large subunit: XJ32_03180; acetolactate synthase I/III small subunit: XJ32_03185.
2. (S)-2-Acetolactate <=> 3-Hydroxy-3-methyl-2-oxobutanoic acid (R05071, EC 1.1.1.86). Catalysed by ketol-acid reductoisomerase: XJ32_00610.
3. 3-Hydroxy-3-methyl-2-oxobutanoic acid => (R)-2,3-Dihydroxy-3-methylbutanoate. (R)-2,3-Dihydroxy-3-methylbutanoate + NADP+ <=> 3-Hydroxy-3-methyl-2-oxobutanoic acid + NADPH + H+ (R04440, EC 1.1.1.86). Catalysed by ketol-acid reductoisomerase: XJ32_00610.
- Alternative to steps 2-3: (S)-2-Acetolactate => (R)-2,3-Dihydroxy-3-methylbutanoate. (R)-2,3-Dihydroxy-3-methylbutanoate + NADP+ <=> (S)-2-Acetolactate + NADPH + H+ (R04439, EC 1.1.1.86). Catalysed by ketol-acid reductoisomerase: XJ32_00610.
4. (R)-2,3-Dihydroxy-3-methylbutanoate => 3-Methyl-2-oxobutanoic acid. (R)-2,3-Dihydroxy-3-methylbutanoate <=> 3-Methyl-2-oxobutanoic acid + H2O (R04441, EC 4.2.1.9). Catalysed by dihydroxy-acid dehydratase: XJ32_02275.
5. 3-Methyl-2-oxobutanoic acid <=> L-Valine. L-Valine + 2-Oxoglutarate <=> 3-Methyl-2-oxobutanoic acid + L-Glutamate (R01214, EC 2.6.1.42). Catalysed by branched-chain amino acid aminotransferase: XJ32_06080.
6. New starting compound: 2-Oxobutanoate => (S)-2-Aceto-2-hydroxybutanoate. Pyruvate + 2-Oxobutanoate <=> (S)-2-Aceto-2-hydroxybutanoate + CO2 (R08648, EC 2.2.1.6). Catalysed by acetolactate synthase I/II/III large subunit: XJ32_03180; acetolactate synthase I/III small subunit: XJ32_03185.
7. (S)-2-Aceto-2-hydroxybutanoate <=> (R)-3-Hydroxy-3-methyl-2-oxopentanoate (R05069, EC 1.1.1.86). Catalysed by ketol-acid reductoisomerase: XJ32_00610.
8. (R)-3-Hydroxy-3-methyl-2-oxopentanoate => (R)-2,3-Dihydroxy-3-methylpentanoate. (R)-2,3-Dihydroxy-3-methylpentanoate + NADP+ <=> (R)-3-Hydroxy-3-methyl-2-oxopentanoate + NADPH + H+ (R05068, EC 1.1.1.86). Catalysed by ketol-acid reductoisomerase: XJ32_00610.
9. (R)-2,3-Dihydroxy-3-methylpentanoate => (S)-3-Methyl-2-oxopentanoic acid. (R)-2,3-Dihydroxy-3-methylpentanoate <=> (S)-3-Methyl-2-oxopentanoic acid + H2O (R05070, EC 4.2.1.9). Catalysed by dihydroxy-acid dehydratase: XJ32_02275.
10. (S)-3-Methyl-2-oxopentanoic acid <=> L-Isoleucine. L-Isoleucine + 2-Oxoglutarate <=> (S)-3-Methyl-2-oxopentanoic acid + L-Glutamate (R02199, EC 2.6.1.42). Catalysed by branched-chain amino acid aminotransferase: XJ32_06080.

## Shikimate pathway, phosphoenolpyruvate + erythrose-4P => chorismate (module M00022, complete in this genome)
1. Phosphoenolpyruvate + D-Erythrose 4-phosphate => 2-Dehydro-3-deoxy-D-arabino-heptonate 7-phosphate. Phosphoenolpyruvate + D-Erythrose 4-phosphate + H2O <=> 2-Dehydro-3-deoxy-D-arabino-heptonate 7-phosphate + Orthophosphate (R01826, EC 2.5.1.54). Catalysed by 3-deoxy-7-phosphoheptulonate synthase: XJ32_03580.
2. 2-Dehydro-3-deoxy-D-arabino-heptonate 7-phosphate => 3-Dehydroquinate. 2-Dehydro-3-deoxy-D-arabino-heptonate 7-phosphate <=> 3-Dehydroquinate + Orthophosphate (R03083, EC 4.2.3.4). Catalysed by 3-dehydroquinate synthase: XJ32_04020.
3. 3-Dehydroquinate => 3-Dehydroshikimate. 3-Dehydroquinate <=> 3-Dehydroshikimate + H2O (R03084, EC 4.2.1.10). Catalysed by 3-dehydroquinate dehydratase II: XJ32_10340, XJ32_10415.
4. 3-Dehydroshikimate => Shikimate. Shikimate + NADP+ <=> 3-Dehydroshikimate + NADPH + H+ (R02413, EC 1.1.1.25). Catalysed by shikimate dehydrogenase: XJ32_11285.
5. Shikimate => Shikimate 3-phosphate. ATP + Shikimate <=> ADP + Shikimate 3-phosphate (R02412, EC 2.7.1.71). Catalysed by shikimate kinase: XJ32_09515.
6. Shikimate 3-phosphate => 5-O-(1-Carboxyvinyl)-3-phosphoshikimate. Phosphoenolpyruvate + Shikimate 3-phosphate <=> Orthophosphate + 5-O-(1-Carboxyvinyl)-3-phosphoshikimate (R03460, EC 2.5.1.19). Catalysed by 3-phosphoshikimate 1-carboxyvinyltransferase: XJ32_11340.
7. 5-O-(1-Carboxyvinyl)-3-phosphoshikimate => Chorismate. 5-O-(1-Carboxyvinyl)-3-phosphoshikimate <=> Chorismate + Orthophosphate (R01714, EC 4.2.3.5). Catalysed by chorismate synthase: XJ32_08790.

## Threonine biosynthesis, aspartate => homoserine => threonine (module M00018, complete in this genome)
1. L-Aspartate => 4-Phospho-L-aspartate. ATP + L-Aspartate <=> ADP + 4-Phospho-L-aspartate (R00480, EC 2.7.2.4). Catalysed by aspartate kinase: XJ32_01985.
2. 4-Phospho-L-aspartate => L-Aspartate 4-semialdehyde. L-Aspartate 4-semialdehyde + Orthophosphate + NADP+ <=> 4-Phospho-L-aspartate + NADPH + H+ (R02291, EC 1.2.1.11). Catalysed by aspartate-semialdehyde dehydrogenase: XJ32_03550.
3. L-Aspartate 4-semialdehyde => L-Homoserine. L-Homoserine + NAD+ <=> L-Aspartate 4-semialdehyde + NADH + H+ (R01773, EC 1.1.1.3). Catalysed by homoserine dehydrogenase: XJ32_02040. Alternatively: L-Homoserine + NADP+ <=> L-Aspartate 4-semialdehyde + NADPH + H+ (R01775, EC 1.1.1.3). Catalysed by homoserine dehydrogenase: XJ32_02040.
4. L-Homoserine => O-Phospho-L-homoserine. ATP + L-Homoserine <=> ADP + O-Phospho-L-homoserine (R01771, EC 2.7.1.39). Catalysed by homoserine kinase: XJ32_08420.
5. O-Phospho-L-homoserine => L-Threonine. O-Phospho-L-homoserine + H2O <=> L-Threonine + Orthophosphate (R01466, EC 4.2.3.1). Catalysed by threonine synthase: XJ32_07465.

## Pentose phosphate pathway, non-oxidative phase, fructose-6P => ribose-5P (module M00007, complete in this genome)
1. D-Fructose 6-phosphate + D-Glyceraldehyde 3-phosphate <=> D-Erythrose 4-phosphate + D-Xylulose 5-phosphate (R01067, EC 2.2.1.1). Catalysed by transketolase: XJ32_00625.
2. D-Erythrose 4-phosphate + D-Fructose 6-phosphate <=> Sedoheptulose 7-phosphate + D-Glyceraldehyde 3-phosphate. Sedoheptulose 7-phosphate + D-Glyceraldehyde 3-phosphate <=> D-Erythrose 4-phosphate + D-Fructose 6-phosphate (R08575, EC 2.2.1.2). Catalysed by transaldolase: XJ32_06745.
3. Sedoheptulose 7-phosphate + D-Glyceraldehyde 3-phosphate <=> D-Ribose 5-phosphate + D-Xylulose 5-phosphate (R01641, EC 2.2.1.1). Catalysed by transketolase: XJ32_00625.
4. D-Xylulose 5-phosphate <=> D-Ribulose 5-phosphate. D-Ribulose 5-phosphate <=> D-Xylulose 5-phosphate (R01529, EC 5.1.3.1). Catalysed by ribulose-phosphate 3-epimerase: XJ32_01800.
5. D-Ribulose 5-phosphate <=> D-Ribose 5-phosphate. D-Ribose 5-phosphate <=> D-Ribulose 5-phosphate (R01056, EC 5.3.1.6). Catalysed by ribose 5-phosphate isomerase B: XJ32_09165.

## Citrate cycle, first carbon oxidation, oxaloacetate => 2-oxoglutarate (module M00010, complete in this genome)
1. Oxaloacetate + Acetyl-CoA => Citrate. Citrate + CoA <=> Acetyl-CoA + H2O + Oxaloacetate (R00351, EC 2.3.3.1, 2.3.3.5). Catalysed by citrate synthase: XJ32_04450; 2-methylcitrate synthase: XJ32_08805.
2. Citrate => Isocitrate. Citrate <=> cis-Aconitate + H2O (R01325, EC 4.2.1.3). Catalysed by aconitate hydratase 2 / 2-methylisocitrate dehydratase: XJ32_00085. Then: Isocitrate <=> cis-Aconitate + H2O (R01900, EC 4.2.1.3). Catalysed by aconitate hydratase 2 / 2-methylisocitrate dehydratase: XJ32_00085. Alternatively: Citrate <=> Isocitrate (R01324, EC 4.2.1.3). Catalysed by aconitate hydratase 2 / 2-methylisocitrate dehydratase: XJ32_00085.
3. Isocitrate => 2-Oxoglutarate. Isocitrate + NADP+ <=> Oxalosuccinate + NADPH + H+ (R01899, EC 1.1.1.42). Catalysed by isocitrate dehydrogenase: XJ32_01220. Then: Oxalosuccinate <=> 2-Oxoglutarate + CO2 (R00268, EC 1.1.1.42). Catalysed by isocitrate dehydrogenase: XJ32_01220. Alternatively: Isocitrate + NADP+ <=> 2-Oxoglutarate + CO2 + NADPH + H+ (R00267, EC 1.1.1.42). Catalysed by isocitrate dehydrogenase: XJ32_01220.

## Arginine biosynthesis, ornithine => arginine (module M00844, complete in this genome)
1. Carbamoyl phosphate + L-Ornithine => L-Citrulline. Carbamoyl phosphate + L-Ornithine <=> Orthophosphate + L-Citrulline (R01398, EC 2.1.3.3). Catalysed by ornithine carbamoyltransferase: XJ32_07065.
2. L-Citrulline + L-Aspartate => N-(L-Arginino)succinate. ATP + L-Citrulline + L-Aspartate <=> AMP + Diphosphate + N-(L-Arginino)succinate (R01954, EC 6.3.4.5). Catalysed by argininosuccinate synthase: XJ32_06290.
3. N-(L-Arginino)succinate => L-Arginine + Fumarate. N-(L-Arginino)succinate <=> Fumarate + L-Arginine (R01086, EC 4.3.2.1). Catalysed by argininosuccinate lyase: XJ32_02330.

## Cysteine biosynthesis, serine => cysteine (module M00021, complete in this genome)
1. L-Serine => O-Acetyl-L-serine. L-Serine + Acetyl-CoA <=> O-Acetyl-L-serine + CoA (R00586, EC 2.3.1.30). Catalysed by serine O-acetyltransferase: XJ32_09740.
2. O-Acetyl-L-serine + Hydrogen sulfide => L-Cysteine. O-Acetyl-L-serine + Hydrogen sulfide <=> L-Cysteine + Acetate (R00897, EC 2.5.1.47). Catalysed by cysteine synthase: XJ32_00080, XJ32_08200.

## Lysine biosynthesis, succinyl-DAP pathway, aspartate => lysine (module M00016, partly present)
1. L-Aspartate => 4-Phospho-L-aspartate. Reaction R00480 (XJ32_01985), as in step 1 of module M00018.
2. 4-Phospho-L-aspartate => L-Aspartate 4-semialdehyde. Reaction R02291 (XJ32_03550), as in step 2 of module M00018.
3. L-Aspartate 4-semialdehyde => (2S,4S)-4-Hydroxy-2,3,4,5-tetrahydrodipicolinate. L-Aspartate 4-semialdehyde + Pyruvate <=> (2S,4S)-4-Hydroxy-2,3,4,5-tetrahydrodipicolinate + H2O (R10147, EC 4.3.3.7). Catalysed by 4-hydroxy-tetrahydrodipicolinate synthase: XJ32_11085.
4. (2S,4S)-4-Hydroxy-2,3,4,5-tetrahydrodipicolinate => 2,3,4,5-Tetrahydrodipicolinate. 2,3,4,5-Tetrahydrodipicolinate + NAD+ + H2O <=> (2S,4S)-4-Hydroxy-2,3,4,5-tetrahydrodipicolinate + NADH + H+ (R04198, EC 1.17.1.8). Catalysed by 4-hydroxy-tetrahydrodipicolinate reductase: XJ32_11300. Alternatively: 2,3,4,5-Tetrahydrodipicolinate + NADP+ + H2O <=> (2S,4S)-4-Hydroxy-2,3,4,5-tetrahydrodipicolinate + NADPH + H+ (R04199, EC 1.17.1.8). Catalysed by 4-hydroxy-tetrahydrodipicolinate reductase: XJ32_11300.
5. 2,3,4,5-Tetrahydrodipicolinate => N-Succinyl-2-L-amino-6-oxoheptanedioate. Succinyl-CoA + 2,3,4,5-Tetrahydrodipicolinate + H2O <=> CoA + N-Succinyl-2-L-amino-6-oxoheptanedioate (R04365, EC 2.3.1.117). Catalysed by 2,3,4,5-tetrahydropyridine-2,6-dicarboxylate N-succinyltransferase: XJ32_00035.
6. N-Succinyl-2-L-amino-6-oxoheptanedioate => N-Succinyl-LL-2,6-diaminoheptanedioate. Reaction R04475. No gene is listed for this step.
7. N-Succinyl-LL-2,6-diaminoheptanedioate => LL-2,6-Diaminoheptanedioate. N-Succinyl-LL-2,6-diaminoheptanedioate + H2O <=> Succinate + LL-2,6-Diaminoheptanedioate (R02734, EC 3.5.1.18). Catalysed by succinyl-diaminopimelate desuccinylase: XJ32_04960.
8. LL-2,6-Diaminoheptanedioate <=> meso-2,6-Diaminoheptanedioate (R02735, EC 5.1.1.7). Catalysed by diaminopimelate epimerase: XJ32_10120.
9. meso-2,6-Diaminoheptanedioate => L-Lysine. meso-2,6-Diaminoheptanedioate <=> L-Lysine + CO2 (R00451, EC 4.1.1.20). Catalysed by diaminopimelate decarboxylase: XJ32_03265.

## Histidine biosynthesis, PRPP => histidine (module M00026, partly present)
1. 5-Phospho-alpha-D-ribose 1-diphosphate => 1-(5-Phospho-D-ribosyl)-ATP. 1-(5-Phospho-D-ribosyl)-ATP + Diphosphate <=> ATP + 5-Phospho-alpha-D-ribose 1-diphosphate (R01071, EC 2.4.2.17). Catalysed by ATP phosphoribosyltransferase: XJ32_06910.
2. 1-(5-Phospho-D-ribosyl)-ATP => Phosphoribosyl-AMP. 1-(5-Phospho-D-ribosyl)-ATP + H2O <=> Phosphoribosyl-AMP + Diphosphate (R04035, EC 3.6.1.31). Catalysed by phosphoribosyl-AMP cyclohydrolase / phosphoribosyl-ATP pyrophosphohydrolase: XJ32_06090.
3. Phosphoribosyl-AMP => 5-(5-Phospho-D-ribosylaminoformimino)-1-(5-phosphoribosyl)-imidazole-4-carboxamide. Phosphoribosyl-AMP + H2O <=> 5-(5-Phospho-D-ribosylaminoformimino)-1-(5-phosphoribosyl)-imidazole-4-carboxamide (R04037, EC 3.5.4.19). Catalysed by phosphoribosyl-AMP cyclohydrolase / phosphoribosyl-ATP pyrophosphohydrolase: XJ32_06090.
4. 5-(5-Phospho-D-ribosylaminoformimino)-1-(5-phosphoribosyl)-imidazole-4-carboxamide <=> N-(5'-Phospho-D-1'-ribulosylformimino)-5-amino-1-(5''-phospho-D-ribosyl)-4-imidazolecarboxamide (R04640, EC 5.3.1.16). Catalysed by phosphoribosylformimino-5-aminoimidazole carboxamide ribotide isomerase: XJ32_09020.
5. N-(5'-Phospho-D-1'-ribulosylformimino)-5-amino-1-(5''-phospho-D-ribosyl)-4-imidazolecarboxamide => D-erythro-1-(Imidazol-4-yl)glycerol 3-phosphate. N-(5'-Phospho-D-1'-ribulosylformimino)-5-amino-1-(5''-phospho-D-ribosyl)-4-imidazolecarboxamide + L-Glutamine <=> D-erythro-1-(Imidazol-4-yl)glycerol 3-phosphate + 1-(5'-Phosphoribosyl)-5-amino-4-imidazolecarboxamide + L-Glutamate (R04558, EC 4.3.2.10). Catalysed by imidazole glycerol-phosphate synthase subunit HisF: XJ32_04130.
6. D-erythro-1-(Imidazol-4-yl)glycerol 3-phosphate => 3-(Imidazol-4-yl)-2-oxopropyl phosphate. D-erythro-1-(Imidazol-4-yl)glycerol 3-phosphate <=> 3-(Imidazol-4-yl)-2-oxopropyl phosphate + H2O (R03457, EC 4.2.1.19). Catalysed by imidazoleglycerol-phosphate dehydratase: hisB (XJ32_09655).
7. 3-(Imidazol-4-yl)-2-oxopropyl phosphate => L-Histidinol phosphate. L-Histidinol phosphate + 2-Oxoglutarate <=> 3-(Imidazol-4-yl)-2-oxopropyl phosphate + L-Glutamate (R03243, EC 2.6.1.9). Catalysed by histidinol-phosphate aminotransferase: XJ32_06575, XJ32_09040, XJ32_09890.
8. L-Histidinol phosphate => L-Histidinol. L-Histidinol phosphate + H2O <=> L-Histidinol + Orthophosphate (R03013, EC 3.1.3.15). Catalysed by histidinol-phosphatase (PHP family): XJ32_08095.
9. L-Histidinol => L-Histidinal. L-Histidinol + NAD+ <=> L-Histidinal + NADH + H+ (R03012, EC 1.1.1.23). Catalysed by histidinol dehydrogenase: XJ32_04655.
10. L-Histidinal => L-Histidine. L-Histidinal + H2O + NAD+ <=> L-Histidine + NADH + H+ (R01163, EC 1.1.1.23). Catalysed by histidinol dehydrogenase: XJ32_04655.

## Methionine biosynthesis, aspartate => homoserine => methionine (module M00017, partly present)
1. L-Aspartate => 4-Phospho-L-aspartate. Reaction R00480 (XJ32_01985), as in step 1 of module M00018.
2. 4-Phospho-L-aspartate => L-Aspartate 4-semialdehyde. Reaction R02291 (XJ32_03550), as in step 2 of module M00018.
3. L-Aspartate 4-semialdehyde => L-Homoserine. Reaction R01773 (XJ32_02040), as in step 3 of module M00018. Alternatively: Reaction R01775 (XJ32_02040), as in step 3 of module M00018.
4. L-Homoserine => O-Succinyl-L-homoserine. Succinyl-CoA + L-Homoserine <=> CoA + O-Succinyl-L-homoserine (R01777, EC 2.3.1.46). Catalysed by homoserine O-succinyltransferase/O-acetyltransferase: XJ32_04880.
5. O-Succinyl-L-homoserine => L-Cystathionine. Reaction R03260. No gene is listed for this step.
6. From the product of step 3: L-Homoserine => O-Phospho-L-homoserine. Reaction R01771 (XJ32_08420), as in step 4 of module M00018.
7. O-Phospho-L-homoserine => L-Cystathionine. Reaction R13363. No gene is listed for this step.
8. L-Cystathionine => L-Homocysteine. L-Cystathionine + H2O <=> L-Homocysteine + Ammonia + Pyruvate (R01286, EC 4.4.1.13). Catalysed by cysteine-S-conjugate beta-lyase: XJ32_10685.
9. L-Homocysteine => L-Methionine. 5-Methyltetrahydropteroyltri-L-glutamate + L-Homocysteine <=> Tetrahydropteroyltri-L-glutamate + L-Methionine (R04405, EC 2.1.1.14). Catalysed by 5-methyltetrahydropteroyltriglutamate--homocysteine methyltransferase: XJ32_00890.

## Tryptophan biosynthesis, chorismate => tryptophan (module M00023, partly present)
1. Chorismate => Anthranilate. Chorismate + Ammonia <=> Anthranilate + Pyruvate + H2O (R00985, EC 4.1.3.27). Catalysed by anthranilate synthase component I: XJ32_11385; anthranilate synthase/phosphoribosyltransferase: XJ32_04945. Alternatively: Chorismate + L-Glutamine <=> Anthranilate + Pyruvate + L-Glutamate (R00986, EC 4.1.3.27). Catalysed by anthranilate synthase component I: XJ32_11385; anthranilate synthase/phosphoribosyltransferase: XJ32_04945.
2. Anthranilate => N-(5-Phospho-D-ribosyl)anthranilate. N-(5-Phospho-D-ribosyl)anthranilate + Diphosphate <=> Anthranilate + 5-Phospho-alpha-D-ribose 1-diphosphate (R01073, EC 2.4.2.18). Catalysed by anthranilate synthase/phosphoribosyltransferase: XJ32_04945.
3. N-(5-Phospho-D-ribosyl)anthranilate => 1-(2-Carboxyphenylamino)-1-deoxy-D-ribulose 5-phosphate. Reaction R03509. No gene is listed for this step.
4. 1-(2-Carboxyphenylamino)-1-deoxy-D-ribulose 5-phosphate => Indoleglycerol phosphate. 1-(2-Carboxyphenylamino)-1-deoxy-D-ribulose 5-phosphate <=> Indoleglycerol phosphate + CO2 + H2O (R03508, EC 4.1.1.48). Catalysed by indole-3-glycerol phosphate synthase: XJ32_09570.
5. Indoleglycerol phosphate => L-Tryptophan. L-Serine + Indoleglycerol phosphate <=> L-Tryptophan + D-Glyceraldehyde 3-phosphate + H2O (R02722, EC 4.2.1.20). Catalysed by tryptophan synthase alpha chain: XJ32_08780; tryptophan synthase beta chain: XJ32_02410.

## Glycolysis, core module involving three-carbon compounds (module M00002, partly present)
1. Glycerone phosphate <=> D-Glyceraldehyde 3-phosphate. D-Glyceraldehyde 3-phosphate <=> Glycerone phosphate (R01015, EC 5.3.1.1). Catalysed by triosephosphate isomerase (TIM): XJ32_09250.
2. D-Glyceraldehyde 3-phosphate <=> 3-Phospho-D-glyceroyl phosphate. D-Glyceraldehyde 3-phosphate + Orthophosphate + NAD+ <=> 3-Phospho-D-glyceroyl phosphate + NADH + H+ (R01061, EC 1.2.1.12). Catalysed by glyceraldehyde 3-phosphate dehydrogenase (phosphorylating): XJ32_02400, XJ32_05895.
3. 3-Phospho-D-glyceroyl phosphate <=> 3-Phospho-D-glycerate. ATP + 3-Phospho-D-glycerate <=> ADP + 3-Phospho-D-glyceroyl phosphate (R01512, EC 2.7.2.3). Catalysed by phosphoglycerate kinase: pgk (XJ32_05905).
4. 3-Phospho-D-glycerate <=> 2-Phospho-D-glycerate. 2-Phospho-D-glycerate <=> 3-Phospho-D-glycerate (R01518, EC 5.4.2.12). Catalysed by 2,3-bisphosphoglycerate-independent phosphoglycerate mutase: XJ32_04555.
5. 2-Phospho-D-glycerate <=> Phosphoenolpyruvate. 2-Phospho-D-glycerate <=> Phosphoenolpyruvate + H2O (R00658, EC 4.2.1.11). Catalysed by enolase 1/2/3: eno (XJ32_04860).
6. Phosphoenolpyruvate => Pyruvate. Reaction R00200. No gene is listed for this step.

## Ornithine biosynthesis, glutamate => ornithine (module M00028, partly present)
1. L-Glutamate => N-Acetyl-L-glutamate. Acetyl-CoA + L-Glutamate <=> CoA + N-Acetyl-L-glutamate (R00259, EC 2.3.1.1). Catalysed by glutamate N-acetyltransferase / amino-acid N-acetyltransferase: XJ32_10140; N-acetylglutamate synthase: XJ32_09470.
2. N-Acetyl-L-glutamate => N-Acetyl-L-glutamate 5-phosphate. ATP + N-Acetyl-L-glutamate <=> ADP + N-Acetyl-L-glutamate 5-phosphate (R02649, EC 2.7.2.8). Catalysed by acetylglutamate kinase: XJ32_00270.
3. N-Acetyl-L-glutamate 5-phosphate => N-Acetyl-L-glutamate 5-semialdehyde. N-Acetyl-L-glutamate 5-semialdehyde + Orthophosphate + NADP+ <=> N-Acetyl-L-glutamate 5-phosphate + NADPH + H+ (R03443, EC 1.2.1.38). Catalysed by N-acetyl-gamma-glutamyl-phosphate reductase: argC (XJ32_11280).
4. N-Acetyl-L-glutamate 5-semialdehyde => N-Acetylornithine. Reaction R02283. No gene is listed for this step.
5. N-Acetylornithine => L-Ornithine. N-Acetylornithine + L-Glutamate <=> L-Ornithine + N-Acetyl-L-glutamate (R02282, EC 2.3.1.35). Catalysed by glutamate N-acetyltransferase / amino-acid N-acetyltransferase: XJ32_10140.

## Tyrosine biosynthesis, chorismate => HPP => tyrosine (module M00025, partly present)
1. Chorismate <=> Prephenate (R01715, EC 5.4.99.5). Catalysed by chorismate mutase / prephenate dehydratase: XJ32_07075.
2. Prephenate => 3-(4-Hydroxyphenyl)pyruvate. Prephenate + NAD+ <=> 3-(4-Hydroxyphenyl)pyruvate + CO2 + NADH + H+ (R01728, EC 1.3.1.12). Catalysed by prephenate dehydrogenase: XJ32_09495.
3. 3-(4-Hydroxyphenyl)pyruvate => L-Tyrosine. L-Tyrosine + 2-Oxoglutarate <=> 3-(4-Hydroxyphenyl)pyruvate + L-Glutamate (R00734, EC 2.6.1.1, 2.6.1.9). Catalysed by aspartate aminotransferase: XJ32_01740; histidinol-phosphate aminotransferase: XJ32_06575, XJ32_09040, XJ32_09890.

## Isoleucine biosynthesis, pyruvate => 2-oxobutanoate (module M00535, partly present)
1. Pyruvate => (R)-2-Methylmalate. Reaction R07399. No gene is listed for this step.
2. (R)-2-Methylmalate => 2-Methylmaleate. (R)-2-Methylmalate <=> 2-Methylmaleate + H2O (R03896, EC 4.2.1.35). Catalysed by 3-isopropylmalate/(R)-2-methylmalate dehydratase large subunit: XJ32_08980; 3-isopropylmalate/(R)-2-methylmalate dehydratase small subunit: XJ32_11125.
3. 2-Methylmaleate => D-erythro-3-Methylmalate. 2-Methylmaleate + H2O <=> D-erythro-3-Methylmalate (R03898, EC 4.2.1.35). Catalysed by 3-isopropylmalate/(R)-2-methylmalate dehydratase large subunit: XJ32_08980; 3-isopropylmalate/(R)-2-methylmalate dehydratase small subunit: XJ32_11125.
4. D-erythro-3-Methylmalate => 2-Oxobutanoate. 2-Oxobutanoate + CO2 + NADH + H+ <=> D-erythro-3-Methylmalate + NAD+ (R00994, EC 1.1.1.85). Catalysed by 3-isopropylmalate dehydrogenase: XJ32_02220.

## Serine biosynthesis, glycerate-3P => serine (module M00020, partly present)
1. 3-Phospho-D-glycerate <=> 3-Phosphonooxypyruvate. 3-Phospho-D-glycerate + NAD+ <=> 3-Phosphonooxypyruvate + NADH + H+ (R01513, EC 1.1.1.95). Catalysed by D-3-phosphoglycerate dehydrogenase / 2-oxoglutarate reductase: XJ32_06610.
2. 3-Phosphonooxypyruvate <=> O-Phospho-L-serine. Reaction R04173. No gene is listed for this step.
3. O-Phospho-L-serine => L-Serine. O-Phospho-L-serine + H2O <=> L-Serine + Orthophosphate (R00582, EC 3.1.3.3). Catalysed by phosphoserine phosphatase: XJ32_11055.

## Further reactions
- L-Threonine => 2-Oxobutanoate. L-Threonine <=> 2-Oxobutanoate + Ammonia (R00996, EC 4.3.1.19). Catalysed by threonine dehydratase: XJ32_07400.
- L-Methionine => S-Adenosyl-L-methionine. Orthophosphate + Diphosphate + S-Adenosyl-L-methionine <=> ATP + L-Methionine + H2O (R00177, EC 2.5.1.6). Catalysed by S-adenosylmethionine synthetase: XJ32_06895.
- S-Ribosyl-L-homocysteine => L-Homocysteine. S-Ribosyl-L-homocysteine <=> (S)-4,5-Dihydroxypentane-2,3-dione + L-Homocysteine (R01291, EC 4.4.1.21). Catalysed by S-ribosylhomocysteine lyase: XJ32_07685.
- L-Arginine => L-Ornithine + Urea. L-Arginine + H2O <=> L-Ornithine + Urea (R00551, EC 3.5.3.1). Catalysed by arginase: XJ32_09100.
- D-Fructose 1,6-bisphosphate <=> D-Glyceraldehyde 3-phosphate. D-Fructose 1,6-bisphosphate <=> Glycerone phosphate + D-Glyceraldehyde 3-phosphate (R01068, EC 4.1.2.13). Catalysed by fructose-bisphosphate aldolase, class II: kbaY (XJ32_01660).
- (S)-1-Pyrroline-5-carboxylate => L-Proline. L-Proline + NADP+ <=> (S)-1-Pyrroline-5-carboxylate + NADPH + H+ (R01251, EC 1.5.1.2). Catalysed by pyrroline-5-carboxylate reductase: XJ32_10775.
- Prephenate => Phenylpyruvate. Prephenate <=> Phenylpyruvate + H2O + CO2 (R01373, EC 4.2.1.51). Catalysed by chorismate mutase / prephenate dehydratase: XJ32_07075.
- Phenylpyruvate => L-Phenylalanine. L-Phenylalanine + 2-Oxoglutarate <=> Phenylpyruvate + L-Glutamate (R00694, EC 2.6.1.1, 2.6.1.9). Catalysed by aspartate aminotransferase: XJ32_01740; histidinol-phosphate aminotransferase: XJ32_06575, XJ32_09040, XJ32_09890.
- L-Arogenate => L-Phenylalanine. L-Arogenate <=> L-Phenylalanine + H2O + CO2 (R00691, EC 4.2.1.51). Catalysed by chorismate mutase / prephenate dehydratase: XJ32_07075.
- D-Ribose 5-phosphate => 5-Phospho-alpha-D-ribose 1-diphosphate. ATP + D-Ribose 5-phosphate <=> AMP + 5-Phospho-alpha-D-ribose 1-diphosphate (R01049, EC 2.7.6.1). Catalysed by ribose-phosphate pyrophosphokinase: XJ32_08690.
- 3-Methyl-2-oxobutanoic acid => alpha-Isopropylmalate. alpha-Isopropylmalate + CoA <=> Acetyl-CoA + 3-Methyl-2-oxobutanoic acid + H2O (R01213, EC 2.3.3.13). Catalysed by 2-isopropylmalate synthase: XJ32_01880.
- alpha-Isopropylmalate => (2R,3S)-3-Isopropylmalate. (2R,3S)-3-Isopropylmalate <=> alpha-Isopropylmalate (R10170, EC 4.2.1.33). Catalysed by 3-isopropylmalate/(R)-2-methylmalate dehydratase large subunit: XJ32_08980; 3-isopropylmalate/(R)-2-methylmalate dehydratase small subunit: XJ32_11125.
- (2R,3S)-3-Isopropylmalate => 4-Methyl-2-oxopentanoate. (2R,3S)-3-Isopropylmalate + NAD+ <=> 4-Methyl-2-oxopentanoate + CO2 + NADH + H+ (R10052, EC 1.1.1.85). Catalysed by 3-isopropylmalate dehydrogenase: XJ32_02220.
- L-Aspartate <=> Oxaloacetate. L-Aspartate + 2-Oxoglutarate <=> Oxaloacetate + L-Glutamate (R00355, EC 2.6.1.1). Catalysed by aspartate aminotransferase: XJ32_01740.
- L-Glutamate => L-Glutamine. ATP + L-Glutamate + Ammonia <=> ADP + Orthophosphate + L-Glutamine (R00253, EC 6.3.1.2). Catalysed by glutamine synthetase: XJ32_06280.
- Glycine <=> L-Serine. 5,10-Methylenetetrahydrofolate + Glycine + H2O <=> Tetrahydrofolate + L-Serine (R00945, EC 2.1.2.1). Catalysed by glycine hydroxymethyltransferase: glyA (XJ32_03220).
- L-Serine => Pyruvate. L-Serine <=> Pyruvate + Ammonia (R00220, EC 4.3.1.17, 4.3.1.19). Catalysed by L-serine dehydratase: XJ32_11530; threonine dehydratase: XJ32_07400.
- (S)-1-Pyrroline-5-carboxylate => L-Proline. L-Proline + NAD+ <=> (S)-1-Pyrroline-5-carboxylate + NADH + H+ (R01248, EC 1.5.1.2). Catalysed by pyrroline-5-carboxylate reductase: XJ32_10775.
- O-Phospho-L-serine => L-Cysteine. O-Phospho-L-serine + Hydrogen sulfide <=> L-Cysteine + Orthophosphate (R07274, EC 2.5.1.47). Catalysed by cysteine synthase: XJ32_00080, XJ32_08200.
- L-Histidinol => L-Histidine. L-Histidinol + 2 NAD+ + H2O <=> L-Histidine + 2 NADH + 2 H+ (R01158, EC 1.1.1.23). Catalysed by histidinol dehydrogenase: XJ32_04655.
- L-Leucine <=> 4-Methyl-2-oxopentanoate. L-Leucine + 2-Oxoglutarate <=> 4-Methyl-2-oxopentanoate + L-Glutamate (R01090, EC 2.6.1.42). Catalysed by branched-chain amino acid aminotransferase: XJ32_06080.

## Modules complete in this genome
- Valine/isoleucine biosynthesis, pyruvate => valine / 2-oxobutanoate => isoleucine (M00019)
- Cysteine biosynthesis, serine => cysteine (M00021)
- Shikimate pathway, phosphoenolpyruvate + erythrose-4P => chorismate (M00022)
- Citrate cycle, first carbon oxidation, oxaloacetate => 2-oxoglutarate (M00010)
- PRPP biosynthesis, ribose-5P => PRPP (M00005)
- Pentose phosphate pathway, non-oxidative phase, fructose-6P => ribose-5P (M00007)
- Threonine biosynthesis, aspartate => homoserine => threonine (M00018)
- Isoleucine biosynthesis, threonine => 2-oxobutanoate => isoleucine (M00570)
- Leucine biosynthesis, 2-oxoisovalerate => 2-oxoisocaproate (M00432)
- Arginine biosynthesis, ornithine => arginine (M00844)
